Organism: Rattus norvegicus
Category: Metabolite Pathway / Metabolic
Propagated by homology from PW016444

## Description
Phosphatidylethanolamines (PE) are a class of phospholipids that incorporate a phosphoric acid headgroup into a diacylglycerol backbone. They are the second most abundant phospholipid in eukaryotic cell membranes, and contrary to phosphatidylcholine, it is concentrated with phosphatidylserine in the cell membrane's inner leaflet. In the visualization, all enzymes that are dark green in colour are membrane-localized. The first pathway synthesizes phosphatidylethanolamine from ethanolamine via the Kennedy pathway. First, the cytosol-localized enzyme choline/ethanolamine kinase catalyzes the conversion of choline into phosphocholine. Second, choline-phosphate cytidylyltransferase, localized to the endoplasmic reticulum membrane, catalyzes the conversion of phosphocholine to CDP-choline. Last, choline/ethanolaminephosphotransferase catalyzes phosphatidylcholine biosynthesis from CDP-choline. It requires either magnesium or manganese ions as cofactors. Phosphatidylethanolamine is also synthesized from phosphatidylserine at the mitochondrial inner membrane by phosphatidylserine decarboxylase. Phosphatidylserine, itself, is synthesized using a base-exchange reaction with phosphatidylcholine. This reaction is catalyzed by phosphatidylserine synthase which is located in the endoplasmic reticulum membrane.

## Reactions
1. PC(20:4(5Z,8Z,11Z,14Z)/22:5(4Z,7Z,10Z,13Z,16Z)) + L-Serine => PS(20:4(5Z,8Z,11Z,14Z)/22:5(4Z,7Z,10Z,13Z,16Z)) + Choline; catalysed by Phosphatidylserine synthase 1 (Ptdss1); EC 2.7.8.-
2. Transport: PS(20:4(5Z,8Z,11Z,14Z)/22:5(4Z,7Z,10Z,13Z,16Z)) [Endoplasmic Reticulum Membrane] => PS(20:4(5Z,8Z,11Z,14Z)/22:5(4Z,7Z,10Z,13Z,16Z)) [Mitochondrial Inner Membrane]
3. PS(20:4(5Z,8Z,11Z,14Z)/22:5(4Z,7Z,10Z,13Z,16Z)) => PE(20:4(5Z,8Z,11Z,14Z)/22:5(4Z,7Z,10Z,13Z,16Z)) + Carbon dioxide; catalysed by Phosphatidylserine decarboxylase proenzyme, mitochondrial (Pisd)
4. Transport: PE(20:4(5Z,8Z,11Z,14Z)/22:5(4Z,7Z,10Z,13Z,16Z)) [Endoplasmic Reticulum Membrane] => PE(20:4(5Z,8Z,11Z,14Z)/22:5(4Z,7Z,10Z,13Z,16Z)) [Mitochondrial Inner Membrane]
5. Ethanolamine + Adenosine triphosphate => Adenosine diphosphate + Hydrogen Ion + O-Phosphoethanolamine; catalysed by Choline/ethanolamine kinase (Chka); EC 2.7.1.82
6. Cytidine triphosphate + O-Phosphoethanolamine => CDP-Ethanolamine + Pyrophosphate; catalysed by Ethanolamine-phosphate cytidylyltransferase (Pcyt2); EC 2.7.7.14
7. CDP-Ethanolamine + DG(20:4(5Z,8Z,11Z,14Z)/22:5(4Z,7Z,10Z,13Z,16Z)/0:0) => Cytidine monophosphate + PE(20:4(5Z,8Z,11Z,14Z)/22:5(4Z,7Z,10Z,13Z,16Z)); catalysed by Cholinephosphotransferase 1 (Chpt1)

## Linked pathways
Phosphatidylcholine Biosynthesis via PC(20:4(5Z,8Z,11Z,14Z)/22:5(4Z,7Z,10Z,13Z,16Z))

## Proteins
Phosphatidylserine decarboxylase proenzyme, mitochondrial (Pisd, D3ZAW2); Phosphatidylserine synthase 1 (Ptdss1, Q5PQL5); Ethanolamine-phosphate cytidylyltransferase (Pcyt2, O88637); Choline kinase alpha (Chka, Q01134); Cholinephosphotransferase 1 (Chpt1, Q66H21)

## Metabolites
Adenosine diphosphate; Adenosine triphosphate; CDP-Ethanolamine; Carbon dioxide; Choline; Cytidine monophosphate; Cytidine triphosphate; DG(20:4(5Z,8Z,11Z,14Z)/22:5(4Z,7Z,10Z,13Z,16Z)/0:0); Ethanolamine; Hydrogen Ion; L-Serine; O-Phosphoethanolamine; PC(20:4(5Z,8Z,11Z,14Z)/22:5(4Z,7Z,10Z,13Z,16Z)); PE(20:4(5Z,8Z,11Z,14Z)/22:5(4Z,7Z,10Z,13Z,16Z)); PS(20:4(5Z,8Z,11Z,14Z)/22:5(4Z,7Z,10Z,13Z,16Z)); Pyrophosphate

## References
PMID 15057822, PMID 15632090, PMID 22673903, PMID 15489334, PMID 6862014, PMID 2618245

Pathway: Phosphatidylethanolamine Biosynthesis PE(20:4(5Z,8Z,11Z,14Z)/22:5(4Z,7Z,10Z,13Z,16Z)) (SMP0087844, PW088863)